Recon (CompBtBs/COBRAxy): Fatty acid oxidation (part 3 of 8)
Organism: an organism or community that the file does not name
954 reactions and 90 genes.

- H2O + NAD+ + CoA + FAD + Stearidonoyl Coenzyme A => H+ + NADH + Acetyl Coenzyme A + FADH2 + 4,7,10,13-Hexadecatetraenoyl Coenzyme A in the mitochondrion. Fatty Acid Beta Oxidation (C18:4->C16:4), Mitochondrial, encoded by G_37__46__1 and G_3030__46__1 and G_3032__46__1. PMID 20195903, 20490924. international journal of molecular medicine 19: 81-87, 2007.
- FAD + 4,7,10,13-Hexadecatetraenoyl Coenzyme A => FADH2 + 2,4,7,10,13-Hexadecapentaenoyl Coenzyme A in the mitochondrion. Fatty Acid Beta Oxidation (C16:4->C16:5), Mitochondrial, encoded by G_37__46__1. acyl coA dehydrogenase; PMCID: PMC2702680
- H+ + NADPH + 2,4,7,10,13-Hexadecapentaenoyl Coenzyme A => NADP+ + 3,7,10,13-Hexadecatetraenoyl Coenzyme A in the mitochondrion. Fatty Acid Beta Oxidation (C16:5->C16:4), Mitochondrial, encoded by G_1666__46__1. PMID 7818482. 2,4-dienoyl coA reductase
- 3,7,10,13-Hexadecatetraenoyl Coenzyme A => 2,7,10,13-Hexadecatetraenoyl Coenzyme A in the mitochondrion. Isomerization (C16:4), Mitochondrial, encoded by G_1632__46__1. cis-delta3->trans-delta2 isomerase; "Journal of Molecular Biology, Volume 342, Issue 4, 24 September 2004, Pages 1197-1208"
- H2O + NAD+ + CoA + 2,7,10,13-Hexadecatetraenoyl Coenzyme A => H+ + NADH + Acetyl Coenzyme A + 5,8,11-Tetradecatrienoyl Coenzyme A in the mitochondrion. Fatty Acid Beta Oxidation (C16:4->C14:3), Mitochondrial, encoded by G_3030__46__1 and G_3032__46__1. PMID 20195903, 20490924. beta oxidation; international journal of molecular medicine 19: 81-87, 2007.
- H2O + NAD+ + CoA + FAD + 5,8,11-Tetradecatrienoyl Coenzyme A => H+ + NADH + Acetyl Coenzyme A + FADH2 + 3,6,9-Dodecatrienoyl Coenzyme A in the mitochondrion. Fatty Acid Beta Oxidation (C14:3->C12:3), Mitochondrial, encoded by G_37__46__1 and G_3030__46__1 and G_3032__46__1. PMID 20195903, 20490924. international journal of molecular medicine 19: 81-87, 2007.
- 3,6,9-Dodecatrienoyl Coenzyme A => 2,6,9-Dodecatrienoyl Coenzyme A in the mitochondrion. Isomerization (C12:3), Mitochondrial, encoded by G_1632__46__1. cis-delta3->trans-delta2 isomerase; "Journal of Molecular Biology, Volume 342, Issue 4, 24 September 2004, Pages 1197-1208"
- H2O + NAD+ + CoA + 2,6,9-Dodecatrienoyl Coenzyme A => H+ + NADH + Acetyl Coenzyme A + 4,7-Decadienoyl Coenzyme A in the mitochondrion. Fatty Acid Beta Oxidation (C12:3->C10:2), Mitochondrial, encoded by G_1892__46__1 and G_3033__46__1 and G_10449__46__1. PMID 20195903, 20490924. international journal of molecular medicine 19: 81-87, 2007.
- FAD + 4,7-Decadienoyl Coenzyme A => FADH2 + 2,4,7-Decatrienoyl Coenzyme A in the mitochondrion. Fatty Acid Beta Oxidation (C10:2->C10:3), Mitochondrial, encoded by G_34__46__1. PMID 15337167.
- H+ + NADPH + 2,4,7-Decatrienoyl Coenzyme A => NADP+ + 3,7-Decadienoyl Coenzyme A in the mitochondrion. Fatty Acid Beta Oxidation (C10:3->C10:2), Mitochondrial, encoded by G_1666__46__1. PMID 7818482. 2,4-dienoyl coA reductase
- 3,7-Decadienoyl Coenzyme A => 2,7-Decadienoyl Coenzyme A in the mitochondrion. Isomerization (C10:2), Mitochondrial, encoded by G_1632__46__1. cis-delta3->trans-delta2 isomerase; "Journal of Molecular Biology, Volume 342, Issue 4, 24 September 2004, Pages 1197-1208"
- H2O + NAD+ + CoA + 2,7-Decadienoyl Coenzyme A => H+ + NADH + Acetyl Coenzyme A + 5-Octenoyl Coenzyme A in the mitochondrion. Fatty Acid Beta Oxidation (C10:2->C8:1), Mitochondrial, encoded by G_1892__46__1 and G_3033__46__1 and G_10449__46__1. PMID 20195903, 20490924. international journal of molecular medicine 19: 81-87, 2007.
- H2O + NAD+ + CoA + FAD + 5-Octenoyl Coenzyme A => H+ + NADH + Acetyl Coenzyme A + FADH2 + 3-Hexenoyl Coenzyme A in the mitochondrion. Fatty Acid Beta Oxidation (C8:1->C6:1), Mitochondrial, encoded by G_34__46__1 and G_1892__46__1 and G_3033__46__1 and G_10449__46__1. PMID 20195903, 20490924. international journal of molecular medicine 19: 81-87, 2007.
- 3-Hexenoyl Coenzyme A => Trans-Hex-2-Enoyl Coenzyme A in the mitochondrion. Isomerization (C6:1), Mitochondrial, encoded by G_1632__46__1. cis-delta3->trans-delta2 isomerase; "Journal of Molecular Biology, Volume 342, Issue 4, 24 September 2004, Pages 1197-1208"
- 8 H2O + 8 NAD+ + 8 CoA + 4 FAD + Stearidonoyl Coenzyme A => 8 H+ + 8 NADH + 9 Acetyl Coenzyme A + 4 FADH2 in the mitochondrion. Enoyl Coenzyme A Hydratase (EC 4.2.1.17, 1.1.1.35, 1.1.1.211, 1.3.8.7, 1.3.8.8, 1.3.8.9, 2.3.1.16), encoded by G_30__46__1 or G_3028__46__1 or G_37__46__1 or G_3030__46__1 or G_33__46__1 or G_34__46__1 or G_1892__46__1 or G_3032__46__1 or G_3033__46__1 or G_10449__46__1 or G_28976__46__1.
- 6 H2O + 6 NAD+ + 6 CoA + 6 FAD + Pentadecanoyl Coenzyme A => 6 H+ + 6 NADH + 6 Acetyl Coenzyme A + Propanoyl Coenzyme A + 6 FADH2 in the mitochondrion. Beta Oxidation of Long Chain Fatty Acid (Odd Chain) (EC 1.3.99.3), encoded by G_35__46__1 or G_34__46__1. PMID 2565344. by extension from even chain lumped FAO - should double-check stoich in future NJ
- CoA + 3-Oxo-(2S)-Methylisocapryloyl Coenzyme A <=> Propanoyl Coenzyme A + 4-Methyl-Pentanoyl Coenzyme A in the mitochondrion. Acetyl Coenzyme A C-Acyltransferase (EC 2.3.1.16), encoded by G_10449__46__1 or G_3032__46__1 or G_3030__46__1. PMID 10407780, 9469587, 9819701.
- FAD + 4-Methyl-Pentanoyl Coenzyme A <=> FADH2 + 4-Methyl-Trans-2-Pentenoyl Coenzyme A in the mitochondrion. RE3186M (EC 1.3.99.3), encoded by G_34__46__1 or G_33__46__1 or G_36__46__1. PMID 10407780, 9469587, 9819701.
- H2O + 4-Methyl-Trans-2-Pentenoyl Coenzyme A <=> 3(S)-Hydroxy-4-Methyl-Pentanoyl Coenzyme A in the mitochondrion. Enoyl Coenzyme A Hydratase (EC 4.2.1.17), encoded by G_1892__46__1 or G_3030__46__1 or G_1962__46__1 or G_3032__46__1. PMID 10407780, 9469587, 9819701.
- NAD+ + 3(S)-Hydroxy-4-Methyl-Pentanoyl Coenzyme A <=> H+ + NADH + 3-Oxo-4-Methyl-Pentanoyl Coenzyme A in the mitochondrion. 3-Hydroxyacyl Coenzyme A Dehydrogenase (EC 1.1.1.35), encoded by G_3030__46__1 or G_3295__46__1 or G_1962__46__1 or G_3033__46__1 or G_3028__46__1 or G_3032__46__1. PMID 10407780, 9469587, 9819701.
- H2O + NAD+ + CoA + FAD + Pentadecanoyl Coenzyme A => H+ + NADH + Acetyl Coenzyme A + FADH2 + Tridecanoyl Coenzyme A in the mitochondrion. Fatty Acid Beta Oxidation (C15->C13), Mitochondrial, encoded by G_37__46__1 and G_3030__46__1 and G_3032__46__1. mitochondrial beta oxidation of odd chain fatty acids J. Oleo Sci. 57, (5) 293-299 (2008)
- H2O + NAD+ + CoA + FAD + Tridecanoyl Coenzyme A => H+ + NADH + Acetyl Coenzyme A + FADH2 + Undecanoyl Coenzyme A in the mitochondrion. Fatty Acid Beta Oxidation (C13->C11), Mitochondrial, encoded by G_37__46__1 and G_3030__46__1 and G_3032__46__1. mitochondrial beta oxidation of odd chain fatty acids J. Oleo Sci. 57, (5) 293-299 (2008)
- H2O + NAD+ + CoA + FAD + Undecanoyl Coenzyme A => H+ + NADH + Acetyl Coenzyme A + FADH2 + Nonanoyl Coenzyme A in the mitochondrion. Fatty Acid Beta Oxidation (C11->C9), Mitochondrial, encoded by G_34__46__1 and G_1892__46__1 and G_3033__46__1 and G_10449__46__1. mitochondrial beta oxidation of odd chain fatty acids J. Oleo Sci. 57, (5) 293-299 (2008), HMDB00847
- H2O + NAD+ + CoA + FAD + Nonanoyl Coenzyme A => H+ + NADH + Acetyl Coenzyme A + FADH2 + Heptanoyl Coenzyme A in the mitochondrion. Fatty Acid Beta Oxidation (C9->C7), Mitochondrial, encoded by G_34__46__1 and G_1892__46__1 and G_3033__46__1 and G_10449__46__1. mitochondrial beta oxidation of odd chain fatty acids J. Oleo Sci. 57, (5) 293-299 (2008), HMDB00666
- H2O + NAD+ + CoA + FAD + Heptanoyl Coenzyme A => H+ + NADH + Acetyl Coenzyme A + FADH2 + Pentanoyl Coenzyme A in the mitochondrion. Fatty Acid Beta Oxidation (C7->C5), Mitochondrial, encoded by G_34__46__1 and G_1892__46__1 and G_3033__46__1 and G_10449__46__1. mitochondrial beta oxidation of odd chain fatty acids J. Oleo Sci. 57, (5) 293-299 (2008)
- H2O + NAD+ + CoA + FAD + Pentanoyl Coenzyme A => H+ + NADH + Acetyl Coenzyme A + Propanoyl Coenzyme A + FADH2 in the mitochondrion. Fatty Acid Beta Oxidation (C5->C3), Mitochondrial, encoded by G_35__46__1 and G_1892__46__1 and G_3033__46__1 and G_10449__46__1. mitochondrial beta oxidation of odd chain fatty acids PEDIATRICS INTERNATIONAL ,FEB 1999 ,Volume: 41 Issue: 1 Pages: 52-60
- FAD + Pentadecanoyl Coenzyme A => FADH2 + (2E)-Pentadecenoyl Coenzyme A in the mitochondrion. Medium-Chain Acyl Coenzyme A Dehydrogenase (EC 1.3.8.7, 1.3.8.8, 1.3.8.9, 1.3.99.-), encoded by G_37__46__1 or G_33__46__1 or G_34__46__1 or G_28976__46__1.
- H2O + (2E)-Pentadecenoyl Coenzyme A => 3-Hydroxypentadecanoyl Coenzyme A in the mitochondrion. Enoyl Coenzyme A Hydratase (EC 4.2.1.17), encoded by G_3030__46__1 or G_1892__46__1.
- NAD+ + 3-Hydroxypentadecanoyl Coenzyme A => H+ + NADH + 3-Oxopentadecanoyl Coenzyme A in the mitochondrion. 3-Hydroxyacyl Coenzyme A Dehydrogenase (EC 1.1.1.35, 1.1.1.211), encoded by G_3028__46__1 or G_3030__46__1 or G_3033__46__1.
- CoA + 3-Oxopentadecanoyl Coenzyme A => Acetyl Coenzyme A + Tridecanoyl Coenzyme A in the mitochondrion. Acetyl Coenzyme A C-Acyltransferase (EC 2.3.1.16, 1.1.1.211), encoded by G_3030__46__1 or G_3032__46__1 or G_10449__46__1.
- FAD + Tridecanoyl Coenzyme A => FADH2 + (2E)-Tridecenoyl Coenzyme A in the mitochondrion. Medium-Chain Acyl Coenzyme A Dehydrogenase (EC 1.3.8.7, 1.3.8.8, 1.3.8.9, 1.3.99.-), encoded by G_37__46__1 or G_33__46__1 or G_34__46__1 or G_28976__46__1.
- H2O + (2E)-Tridecenoyl Coenzyme A => 3-Hydroxytridecanoyl Coenzyme A in the mitochondrion. Enoyl Coenzyme A Hydratase (EC 4.2.1.17), encoded by G_3030__46__1 or G_1892__46__1.
- NAD+ + 3-Hydroxytridecanoyl Coenzyme A => H+ + NADH + 3-Oxotridecanoyl Coenzyme A in the mitochondrion. 3-Hydroxyacyl Coenzyme A Dehydrogenase (EC 1.1.1.35, 1.1.1.211), encoded by G_3028__46__1 or G_3030__46__1 or G_3033__46__1.
- CoA + 3-Oxotridecanoyl Coenzyme A => Acetyl Coenzyme A + Undecanoyl Coenzyme A in the mitochondrion. Acetyl Coenzyme A C-Acyltransferase (EC 2.3.1.16, 1.1.1.211), encoded by G_3030__46__1 or G_3032__46__1 or G_10449__46__1.
- FAD + Undecanoyl Coenzyme A => FADH2 + (2E)-Undecenoyl Coenzyme A in the mitochondrion. Medium-Chain Acyl Coenzyme A Dehydrogenase (EC 1.3.8.7, 1.3.99.-), encoded by G_34__46__1 or G_28976__46__1.
- H2O + (2E)-Undecenoyl Coenzyme A => 3-Hydroxyundecanoyl Coenzyme A in the mitochondrion. Enoyl Coenzyme A Hydratase (EC 4.2.1.17), encoded by G_3030__46__1 or G_1892__46__1.
- NAD+ + 3-Hydroxyundecanoyl Coenzyme A => H+ + NADH + 3-Oxoundecanoyl Coenzyme A in the mitochondrion. 3-Hydroxyacyl Coenzyme A Dehydrogenase (EC 1.1.1.35, 1.1.1.211), encoded by G_3028__46__1 or G_3030__46__1 or G_3033__46__1.
- CoA + 3-Oxoundecanoyl Coenzyme A => Acetyl Coenzyme A + Nonanoyl Coenzyme A in the mitochondrion. Acetyl Coenzyme A C-Acyltransferase (EC 2.3.1.16, 1.1.1.211), encoded by G_3030__46__1 or G_3032__46__1 or G_10449__46__1.
- FAD + Nonanoyl Coenzyme A => FADH2 + (2E)-Nonenoyl Coenzyme A in the mitochondrion. Medium-Chain Acyl Coenzyme A Dehydrogenase (EC 1.3.8.7, 1.3.99.-), encoded by G_34__46__1 or G_28976__46__1.
- H2O + (2E)-Nonenoyl Coenzyme A => 3-Hydroxynonanoyl Coenzyme A in the mitochondrion. Enoyl Coenzyme A Hydratase (EC 4.2.1.17), encoded by G_3030__46__1 or G_1892__46__1.
- NAD+ + 3-Hydroxynonanoyl Coenzyme A => H+ + NADH + 3-Oxononanoyl Coenzyme A in the mitochondrion. 3-Hydroxyacyl Coenzyme A Dehydrogenase (EC 1.1.1.35, 1.1.1.211), encoded by G_3028__46__1 or G_3030__46__1 or G_3033__46__1.
- CoA + 3-Oxononanoyl Coenzyme A => Acetyl Coenzyme A + Heptanoyl Coenzyme A in the mitochondrion. Acetyl Coenzyme A C-Acyltransferase (EC 2.3.1.16, 1.1.1.211), encoded by G_3030__46__1 or G_3032__46__1 or G_10449__46__1.
- FAD + Heptanoyl Coenzyme A => FADH2 + (2E)-Heptenoyl Coenzyme A in the mitochondrion. Medium-Chain Acyl Coenzyme A Dehydrogenase (EC 1.3.8.7, 1.3.99.-), encoded by G_34__46__1 or G_28976__46__1.
- H2O + (2E)-Heptenoyl Coenzyme A => 3-Hydroxyheptanoyl Coenzyme A in the mitochondrion. Enoyl Coenzyme A Hydratase (EC 4.2.1.17), encoded by G_3030__46__1 or G_1892__46__1.
- NAD+ + 3-Hydroxyheptanoyl Coenzyme A => H+ + NADH + 3-Oxoheptanoyl Coenzyme A in the mitochondrion. 3-Hydroxyacyl Coenzyme A Dehydrogenase (EC 1.1.1.35, 1.1.1.211), encoded by G_3028__46__1 or G_3030__46__1 or G_3033__46__1.
- CoA + 3-Oxoheptanoyl Coenzyme A => Acetyl Coenzyme A + Pentanoyl Coenzyme A in the mitochondrion. Acetyl Coenzyme A C-Acyltransferase (EC 2.3.1.16, 1.1.1.211), encoded by G_3030__46__1 or G_3032__46__1 or G_10449__46__1.
- FAD + Pentanoyl Coenzyme A => FADH2 + (2E)-Pentenoyl Coenzyme A in the mitochondrion. 2-Methyl-Branched-Chain-Enoyl Coenzyme A Reductase (EC 1.3.8.5), encoded by G_36__46__1.
- H2O + (2E)-Pentenoyl Coenzyme A => 3-Hydroxypentanoyl Coenzyme A in the mitochondrion. Enoyl Coenzyme A Hydratase (EC 4.2.1.17), encoded by G_3030__46__1 or G_1892__46__1.
- NAD+ + 3-Hydroxypentanoyl Coenzyme A => H+ + NADH + 3-Oxopentanoyl Coenzyme A in the mitochondrion. 3-Hydroxyacyl Coenzyme A Dehydrogenase (EC 1.1.1.35, 1.1.1.211), encoded by G_3028__46__1 or G_3030__46__1 or G_3033__46__1.
- CoA + 3-Oxopentanoyl Coenzyme A => Acetyl Coenzyme A + Propanoyl Coenzyme A in the mitochondrion. Acetyl Coenzyme A C-Acyltransferase (EC 2.3.1.16, 1.1.1.211), encoded by G_3030__46__1 or G_3032__46__1 or G_10449__46__1.
- 5 H2O + 2 Oxygen + 5 NAD+ + 5 CoA + Gamma-Linolenoyl Coenzyme A => 5 H+ + 5 NADH + 5 Acetyl Coenzyme A + 2 Hydrogen Peroxide + Octanoyl Coenzyme A (N-C8:0 Coenzyme A) in the mitochondrion. Beta Oxidation of Fatty Acid (EC 4.2.1.74), encoded by G_34__46__1 or G_35__46__1. _5 rounds of beta ox, 3 degrees loss of saturation -> only 2 fad oxidized to fadh2 - in peroxisome, no fad, 1ste set of beta-ox is by acyl-coa oxidase (passes electrons directly to o2 -> h2o2) peroxisomal (very long chain FA) c18:3,n-6 -> c8:0, 4 step FAO lumped for 2 rounds also includes EC 1.1.1.35, 1.1.1.211, 1.3.3.6, 4.2.1.17, 4.2.1.74 NJ
- H2O + NAD+ + CoA + FAD + Gamma-Linolenoyl Coenzyme A => H+ + NADH + Acetyl Coenzyme A + FADH2 + 4,7,10-Hexadecatrienoyl Coenzyme A in the mitochondrion. Fatty Acid Beta Oxidation (C18:3->C16:3), Mitochondrial, encoded by G_37__46__1 and G_3030__46__1 and G_3032__46__1. PMID 20195903, 20490924. international journal of molecular medicine 19: 81-87, 2007.
- FAD + 4,7,10-Hexadecatrienoyl Coenzyme A => FADH2 + 2,4,7,10-Hexadecatetraenoyl Coenzyme A in the mitochondrion. Fatty Acid Beta Oxidation (C16:3->C16:4), Mitochondrial, encoded by G_37__46__1. PMCID: PMC2702680
- H+ + NADPH + 2,4,7,10-Hexadecatetraenoyl Coenzyme A => NADP+ + 3,7,10-Hexadecatrienoyl Coenzyme A in the mitochondrion. Fatty Acid Beta Oxidation (C16:4->C16:3), Mitochondrial, encoded by G_1666__46__1. PMID 7818482.
- 3,7,10-Hexadecatrienoyl Coenzyme A => 2,7,10-Hexadecatrienoyl Coenzyme A in the mitochondrion. Isomerization (C16:3), Mitochondrial, encoded by G_1632__46__1. "Journal of Molecular Biology, Volume 342, Issue 4, 24 September 2004, Pages 1197-1208"
- H2O + NAD+ + CoA + 2,7,10-Hexadecatrienoyl Coenzyme A => H+ + NADH + Acetyl Coenzyme A + 5,8-Tetradecadienoyl Coenzyme A in the mitochondrion. Fatty Acid Beta Oxidation (C16:3->C14:2), Mitochondrial, encoded by G_3030__46__1 and G_3032__46__1. PMID 20195903, 20490924. international journal of molecular medicine 19: 81-87, 2007.
- H2O + NAD+ + CoA + FAD + 5,8-Tetradecadienoyl Coenzyme A => H+ + NADH + Acetyl Coenzyme A + FADH2 + 3,6-Dodecadienoyl Coenzyme A in the mitochondrion. Fatty Acid Beta Oxidation (C14:2->C12:2), Mitochondrial, encoded by G_37__46__1 and G_3030__46__1 and G_3032__46__1. PMID 20195903, 20490924. international journal of molecular medicine 19: 81-87, 2007.
- 3,6-Dodecadienoyl Coenzyme A => 2,6-Dodecadienoyl Coenzyme A in the mitochondrion. Isomerization (C12:2), Mitochondrial, encoded by G_1632__46__1. delta3-cis/trans-->delta2-trans-enoyl coA isomerase enzyme catalyzes this reaction in mitochondria "Journal of Molecular Biology, Volume 342, Issue 4, 24 September 2004, Pages 1197-1208"
- H2O + NAD+ + CoA + 2,6-Dodecadienoyl Coenzyme A => H+ + NADH + Acetyl Coenzyme A + 4-Decenoyl Coenzyme A in the mitochondrion. Fatty Acid Beta Oxidation (C12:2->C10:1), Mitochondrial, encoded by G_1892__46__1 and G_3033__46__1 and G_10449__46__1. PMID 20195903, 20490924. one cycle of beta oxidation occurs in mitochondria; international journal of molecular medicine 19: 81-87, 2007.
- 5 H2O + 5 NAD+ + 5 CoA + 2 FAD + Alpha-Linolenoyl Coenzyme A => 5 H+ + 5 NADH + 5 Acetyl Coenzyme A + 2 FADH2 + Octanoyl Coenzyme A (N-C8:0 Coenzyme A) in the mitochondrion. Beta Oxidation of Fatty Acid (EC 4.2.1.74), encoded by G_34__46__1 or G_35__46__1. c18:3, n-3 -> c8:0 - 5 rounds of beta ox, lose 3 degrees of unsat - only 2 fad oxidized 4 step FAO lumped also includes EC 1.1.1.35, 1.1.1.211, 1.3.3.6, 4.2.1.17, 4.2.1.74 NJ
- H2O + NAD+ + CoA + FAD + Alpha-Linolenoyl Coenzyme A => H+ + NADH + Acetyl Coenzyme A + FADH2 + 7,10,13-Hexadecatrienoyl Coenzyme A in the mitochondrion. Fatty Acid Beta Oxidation (C18:3->C16:3), Mitochondrial, encoded by G_37__46__1 and G_3030__46__1 and G_3032__46__1. PMID 20195903, 20490924. mitochondrial beta oxidation; international journal of molecular medicine 19: 81-87, 2007.
- H2O + NAD+ + CoA + FAD + 7,10,13-Hexadecatrienoyl Coenzyme A => H+ + NADH + Acetyl Coenzyme A + FADH2 + 5,8,11-Tetradecatrienoyl Coenzyme A in the mitochondrion. Fatty Acid Beta Oxidation (C16:3->C14:3), Mitochondrial, encoded by G_37__46__1 and G_3030__46__1 and G_3032__46__1. PMID 20195903, 20490924. international journal of molecular medicine 19: 81-87, 2007.
- H2O + 7,10,13-Hexadecatrienoyl Coenzyme A => H+ + CoA + (Z,Z,Z)-7,10,13-Hexadecatrienoic Acid in the mitochondrion. Hydrolysis of 7, 10, 13-Hexadecatrienoylcoa to 7, 10, 13-Hexadecatrienoic Acid (EC 3.1.2.2), encoded by G_10965__46__1 or G_11332__46__1 or G_10005__46__1 or G_55856__46__1. PMID 11755680.
- 8 H2O + 8 NAD+ + 8 CoA + 5 FAD + Alpha-Linolenoyl Coenzyme A => 8 H+ + 8 NADH + 9 Acetyl Coenzyme A + 5 FADH2 in the mitochondrion. Enoyl Coenzyme A Hydratase (EC 4.2.1.17, 1.1.1.35, 1.1.1.211, 1.3.8.7, 1.3.8.8, 1.3.8.9, 2.3.1.16), encoded by G_30__46__1 or G_3028__46__1 or G_37__46__1 or G_3030__46__1 or G_33__46__1 or G_34__46__1 or G_1892__46__1 or G_3032__46__1 or G_3033__46__1 or G_10449__46__1 or G_28976__46__1.
- 5 H2O + 5 NAD+ + 5 CoA + 3 FAD + Linoleic Coenzyme A => 5 H+ + 5 NADH + 5 Acetyl Coenzyme A + 3 FADH2 + Octanoyl Coenzyme A (N-C8:0 Coenzyme A) in the mitochondrion. Beta Oxidation of Fatty Acid (EC 4.2.1.74), encoded by G_34__46__1 or G_35__46__1. c18:2,n-6 -> c8:0 - 5 rounds of beta ox, lose 2 degrees of unsat - only 3 fad oxidized 4 step FAO lumped also includes EC 1.1.1.35, 1.1.1.211, 1.3.3.6, 4.2.1.17, 4.2.1.74 NJ
- FAD + Linoleic Coenzyme A <=> FADH2 + Trans,Cis,Cis-2,9,12-Octadecatrienoyl Coenzyme A in the mitochondrion. RE1516M (EC 1.3.99.13), encoded by G_33__46__1 or G_51__46__1. PMID 10407780, 11356167, 8973539.
- H2O + Trans,Cis,Cis-2,9,12-Octadecatrienoyl Coenzyme A <=> (3S)-3-Hydroxylinoleoyl Coenzyme A in the mitochondrion. Enoyl Coenzyme A Hydratase (EC 4.2.1.17), encoded by G_1892__46__1 or G_3030__46__1 or G_1962__46__1 or G_3032__46__1. PMID 10407780, 7923814, 9568246, 9920399.
- NAD+ + (3S)-3-Hydroxylinoleoyl Coenzyme A => H+ + NADH + 3-Oxolinoleoyl Coenzyme A in the mitochondrion. 3-Hydroxyacyl Coenzyme A Dehydrogenase (EC 1.1.1.35), encoded by G_3030__46__1 or G_3295__46__1 or G_1962__46__1 or G_3033__46__1 or G_3028__46__1 or G_3032__46__1. PMID 7846063.
- H2O + NAD+ + CoA + FAD + Linoleic Coenzyme A => H+ + NADH + Acetyl Coenzyme A + FADH2 + 7,10-Hexadecadienoyl Coenzyme A in the mitochondrion. Fatty Acid Beta Oxidation (C18:2->C16:2), Mitochondrial, encoded by G_37__46__1 and G_3030__46__1 and G_3032__46__1. "the dehydrogenase action can also be catalyzed by ACAD9 gene(Biochemical and Biophysical Research Communications,Volume 297, Issue 4, 4 October 2002, Pages 1033-1042); harpers biochemistry-25th edition-page no.242.
- H2O + NAD+ + CoA + FAD + 7,10-Hexadecadienoyl Coenzyme A => H+ + NADH + Acetyl Coenzyme A + FADH2 + 5,8-Tetradecadienoyl Coenzyme A in the mitochondrion. Fatty Acid Beta Oxidation (C16:2->C14:2), Mitochondrial, encoded by G_37__46__1 and G_3030__46__1 and G_3032__46__1. PMID 20195903, 20490924. international journal of molecular medicine 19: 81-87, 2007.
- H2O + FAD + Linoleic Coenzyme A => FADH2 + 3-Hydroxyoctadecadienoyl Coenzyme A in the mitochondrion. Fatty Acid Beta Oxidation (C18:2->C18:2Oh), Mitochondrial, encoded by G_37__46__1 and G_3030__46__1. PMID 9510849.
- 3-Hydroxyoctadecadienoyl Coenzyme A [mitochondrion] <=> 3-Hydroxyoctadecadienoyl Coenzyme A [cytosol]. Transport of 3-Hydroxyoctadecadienoyl Coenzyme A from Mitochondria into Cytosol, encoded by G_1622__46__1. PMID 20511713, 11859412, 16908521, 8001684. acyl coA binding protein is localized in cytosol, nucelus, golgi, E.R mitochondrial inter memebrane space. In mitochondria its released when the integrity of the organelle is compromised. It has wide role in lipid metabolism, also acts as a coA transporter between different cellular compartments. can transport accumulated acyl coAs from cutosol into mitochondria for beta oxidation or into cytosol for either transport into other compartemnts or for elliciting signalling cascades.
- 5 H2O + 5 NAD+ + 5 CoA + 3 FAD + (6Z,9Z)-Octadecadienoyl Coenzyme A => 5 H+ + 5 NADH + 5 Acetyl Coenzyme A + 3 FADH2 + Octanoyl Coenzyme A (N-C8:0 Coenzyme A) in the mitochondrion. Beta Oxidation of Fatty Acid (EC 4.2.1.74), encoded by G_34__46__1 or G_35__46__1. c18:2, transe -> c8:0 - 5 rounds of beta ox, lose 2 degrees of unsat - only 3 fad oxidized 4 step FAO lumped also includes EC 1.1.1.35, 1.1.1.211, 1.3.3.6, 4.2.1.17, 4.2.1.74 NJ
- H2O + NAD+ + CoA + FAD + (6Z,9Z)-Octadecadienoyl Coenzyme A => H+ + NADH + Acetyl Coenzyme A + FADH2 + Trans7,10-Hexadecadienoyl Coenzyme A in the mitochondrion. Fatty Acid Beta Oxidation Trans (C18:2->C16:2), Mitochondrial, encoded by G_37__46__1 and G_3030__46__1 and G_3032__46__1. PMID 20195903, 20490924. mitochondrial beta oxidation; international journal of molecular medicine 19: 81-87, 2007.
- H2O + FAD + Trans7,10-Hexadecadienoyl Coenzyme A => FADH2 + 3-Hydroxy Trans7,10-Hexadecadienoyl Coenzyme A in the mitochondrion. Fatty Acid Beta Oxidation (C16:2->C16:2Oh), Mitochondrial, encoded by G_37__46__1 and G_3030__46__1. PMID 21281499.
- 3-Hydroxy Trans7,10-Hexadecadienoyl Coenzyme A [mitochondrion] <=> 3-Hydroxy Trans7,10-Hexadecadienoyl Coenzyme A [cytosol]. Transport of 3-Hydroxy Trans7, 10-Hexadecadienoylcoa from Mitochondria into Cytosol, encoded by G_1622__46__1. PMID 20511713, 11859412, 16908521, 8001684. acyl coA binding protein is localized in cytosol, nucelus, golgi, E.R mitochondrial inter memebrane space. In mitochondria its released when the integrity of the organelle is compromised. It has wide role in lipid metabolism, also acts as a coA transporter between different cellular compartments. can transport accumulated acyl coAs from cutosol into mitochondria for beta oxidation or into cytosol for either transport into other compartemnts or for elliciting signalling cascades.
- H2O + NAD+ + CoA + FAD + Trans7,10-Hexadecadienoyl Coenzyme A => H+ + NADH + Acetyl Coenzyme A + FADH2 + Trans5,8Tetradecadienoyl Coenzyme A in the mitochondrion. Fatty Acid Beta Oxidation Trans (C16:2->C14:2), Mitochondrial, encoded by G_37__46__1 and G_3030__46__1 and G_3032__46__1. PMID 20195903, 20490924. mitochondrial beta oxidation; international journal of molecular medicine 19: 81-87, 2007.
- H2O + FAD + Trans5,8Tetradecadienoyl Coenzyme A => FADH2 + 3-Hydroxy Trans5,8Tetradecadienoyl Coenzyme A in the mitochondrion. Fatty Acid Beta Oxidation (C14:2->C14:2Oh), Mitochondrial, encoded by G_37__46__1 and G_3030__46__1. PMID 21281499.
- 3-Hydroxy Trans5,8Tetradecadienoyl Coenzyme A [mitochondrion] <=> 3-Hydroxy Trans5,8Tetradecadienoyl Coenzyme A [cytosol]. Transport of 3-Hydroxytetradeca Dienoyl Coenzyme A from Mitochondria into Cytosol, encoded by G_1622__46__1. PMID 20511713, 11859412, 16908521, 8001684. acyl coA binding protein is localized in cytosol, nucelus, golgi, E.R mitochondrial inter memebrane space. In mitochondria its released when the integrity of the organelle is compromised. It has wide role in lipid metabolism, also acts as a coA transporter between different cellular compartments. can transport accumulated acyl coAs from cutosol into mitochondria for beta oxidation or into cytosol for either transport into other compartemnts or for elliciting signalling cascades.
- H2O + NAD+ + CoA + FAD + Trans5,8Tetradecadienoyl Coenzyme A => H+ + NADH + Acetyl Coenzyme A + FADH2 + Trans3,6Dodecadienoyl Coenzyme A in the mitochondrion. Fatty Acid Beta Oxidation Trans (C14:2->C12:2), Mitochondrial, encoded by G_37__46__1 and G_3030__46__1 and G_3032__46__1. PMID 20195903, 20490924. mitochondrial beta oxidation; international journal of molecular medicine 19: 81-87, 2007.
- Trans3,6Dodecadienoyl Coenzyme A => Trans2,6Dodecadienoyl Coenzyme A in the mitochondrion. Isomerization Trans (C12:2), Mitochondrial, encoded by G_1632__46__1. cis-delta3->trans-delta2 isomerase; "Journal of Molecular Biology, Volume 342, Issue 4, 24 September 2004, Pages 1197-1208"
- H2O + NAD+ + CoA + Trans2,6Dodecadienoyl Coenzyme A => H+ + NADH + Acetyl Coenzyme A + Trans4Decenoyl Coenzyme A in the mitochondrion. Fatty Acid Beta Oxidation Trans (C12:2->C10:1), Mitochondrial, encoded by G_1892__46__1 and G_3033__46__1 and G_10449__46__1. PMID 20195903, 20490924. mitochondrial beta oxidation; international journal of molecular medicine 19: 81-87, 2007.
- FAD + Trans4Decenoyl Coenzyme A => FADH2 + Cis2Trans4Decadienoyl Coenzyme A in the mitochondrion. Fatty Acid Beta Oxidation Trans (C10:1->C10:2), Mitochondrial, encoded by G_34__46__1. PMID 15337167. first cycle of mitochondrial beta oxidation.
- H+ + NADPH + Cis2Trans4Decadienoyl Coenzyme A => NADP+ + 3-Decenoyl Coenzyme A in the mitochondrion. Fatty Acid Beta Oxidation Trans (C10:2->C10:1), Mitochondrial, encoded by G_1666__46__1. PMID 7818482. 2,4-dienoyl coA reductase
- H2O + Trans7,10-Hexadecadienoyl Coenzyme A => H+ + CoA + 7Z,10Z-Hexadecadienoic Acid in the mitochondrion. Hydrolysis of Trans7, 10-Hexadecadienoylcoa to 7Z, 10Z-Hexadecadienoic Acid (EC 3.1.2.2), encoded by G_10965__46__1 or G_11332__46__1 or G_10005__46__1 or G_55856__46__1. PMID 11755680.
- 8 H2O + 8 NAD+ + 8 CoA + 6 FAD + (6Z,9Z)-Octadecadienoyl Coenzyme A => 8 H+ + 8 NADH + 9 Acetyl Coenzyme A + 6 FADH2 in the mitochondrion. Enoyl Coenzyme A Hydratase (EC 4.2.1.17, 1.1.1.35, 1.1.1.211, 1.3.8.7, 1.3.8.8, 1.3.8.9, 2.3.1.16), encoded by G_30__46__1 or G_3028__46__1 or G_37__46__1 or G_3030__46__1 or G_33__46__1 or G_34__46__1 or G_1892__46__1 or G_3032__46__1 or G_3033__46__1 or G_10449__46__1 or G_28976__46__1.
- 7 H2O + 7 NAD+ + 7 CoA + 7 FAD + Heptadecanoyl Coenzyme A => 7 H+ + 7 NADH + 7 Acetyl Coenzyme A + Propanoyl Coenzyme A + 7 FADH2 in the mitochondrion. Beta Oxidation of Long Chain Fatty Acid (Odd Chain) (EC 1.3.99.3), encoded by G_34__46__1. PMID 2565344. by extension from even chain lumped FAO - should double-check stoich in future NJ
- H2O + NAD+ + CoA + FAD + Heptadecanoyl Coenzyme A => H+ + NADH + Acetyl Coenzyme A + FADH2 + Pentadecanoyl Coenzyme A in the mitochondrion. Fatty Acid Beta Oxidation (C17->C15), Mitochondrial, encoded by G_37__46__1 and G_3030__46__1 and G_3032__46__1. mitochondrial beta oxidation of odd chain fatty acids.after this it follows reaction no.80 untill the production of propanoyl coA,which after conversion to succinyl coA,enters TCA J. Oleo Sci. 57, (5) 293-299 (2008)
- FAD + Heptadecanoyl Coenzyme A => FADH2 + Trans-Delta-2-Heptadecanoyl Coenzyme A in the mitochondrion. Dehydrogenation of Heptadecanoyl Coa (EC 1.3.8.8), encoded by G_33__46__1. beta oxidation of odd chain fatty acid by long chain acyl coA dehydrogenase; Murray, R.K Bender, D. A Botham, K. M Kennelly, P. J Rodwell, V. W Weil, P. A. A lange medical book: Harper's illustrated Biochemistry, (Mc Graw Hill Medical, New York, NY, 2009).
- H2O + Trans-Delta-2-Heptadecanoyl Coenzyme A => H+ + CoA + Trans-Delta-2-Heptadecanoic Acid in the mitochondrion. Hydrolysis of Heptadecenoyl Coa (EC 3.1.2.2), encoded by G_10965__46__1 or G_11332__46__1 or G_10005__46__1 or G_55856__46__1. PMID 11755680.
- FAD + Heptadecanoyl Coenzyme A => FADH2 + (2E)-Heptadecenoyl Coenzyme A in the mitochondrion. Medium-Chain Acyl Coenzyme A Dehydrogenase (EC 1.3.8.7, 1.3.8.8, 1.3.8.9, 1.3.99.-), encoded by G_37__46__1 or G_33__46__1 or G_34__46__1 or G_28976__46__1.
- H2O + (2E)-Heptadecenoyl Coenzyme A => 3-Hydroxyheptadecanoyl Coenzyme A in the mitochondrion. Enoyl Coenzyme A Hydratase (EC 4.2.1.17), encoded by G_3030__46__1 or G_1892__46__1.
- NAD+ + 3-Hydroxyheptadecanoyl Coenzyme A => H+ + NADH + 3-Oxoheptadecanoyl Coenzyme A in the mitochondrion. 3-Hydroxyacyl Coenzyme A Dehydrogenase (EC 1.1.1.35, 1.1.1.211), encoded by G_3028__46__1 or G_3030__46__1 or G_3033__46__1.
- CoA + 3-Oxoheptadecanoyl Coenzyme A => Acetyl Coenzyme A + Pentadecanoyl Coenzyme A in the mitochondrion. Acetyl Coenzyme A C-Acyltransferase (EC 2.3.1.16, 1.1.1.211), encoded by G_3030__46__1 or G_3032__46__1 or G_10449__46__1.
- 5 H2O + 5 NAD+ + 5 CoA + 4 FAD + (2E)-Octadecenoyl Coenzyme A => 5 H+ + 5 NADH + 5 Acetyl Coenzyme A + 4 FADH2 + Octanoyl Coenzyme A (N-C8:0 Coenzyme A) in the mitochondrion. Beta Oxidation Fatty Acid (EC 4.2.1.74), encoded by G_35__46__1 or G_34__46__1. _5 rounds of beta ox, 1 loss of degree of unsat -> 4 fad oxidized c18:1 -> c8:0 4 step FAO lumped for 2 rounds also includes EC 1.1.1.35, 1.1.1.211, 1.3.3.6, 4.2.1.17, 4.2.1.74 NJ
- H2O + (2E)-Octadecenoyl Coenzyme A => 3-Hydroxyoctadecanoyl Coenzyme A in the mitochondrion. Enoyl Coenzyme A Hydratase (EC 4.2.1.17), encoded by G_3030__46__1 or G_1892__46__1.
- NAD+ + 3-Hydroxyoctadecanoyl Coenzyme A => H+ + NADH + 3-Oxooctadecanoyl Coenzyme A in the mitochondrion. 3-Hydroxyacyl Coenzyme A Dehydrogenase (EC 1.1.1.35, 1.1.1.211), encoded by G_3028__46__1 or G_3030__46__1 or G_3033__46__1.
- CoA + 3-Oxooctadecanoyl Coenzyme A => Acetyl Coenzyme A + Palmitoyl Coenzyme A (N-C16:0 Coenzyme A) in the mitochondrion. Acetyl Coenzyme A C-Acyltransferase (EC 2.3.1.16, 1.1.1.211), encoded by G_3030__46__1 or G_3032__46__1 or G_10449__46__1.
- 7 H2O + 7 NAD+ + 7 CoA + 7 FAD + Palmitoyl Coenzyme A (N-C16:0 Coenzyme A) => 7 H+ + 7 NADH + 8 Acetyl Coenzyme A + 7 FADH2 in the mitochondrion. Beta Oxidation of Long Chain Fatty Acid (EC 1.3.99.3), encoded by G_34__46__1 or G_35__46__1. PMID 2565344, 3035565. TV Other enzymes: 1.3.3.6, 4.2.1.74, 4.2.1.17, 1.1.1.35, 1.1.1.211
- 4 H2O + 4 NAD+ + 4 CoA + 4 FAD + Palmitoyl Coenzyme A (N-C16:0 Coenzyme A) => 4 H+ + 4 NADH + 4 Acetyl Coenzyme A + 4 FADH2 + Octanoyl Coenzyme A (N-C8:0 Coenzyme A) in the mitochondrion. Beta Oxidation of Long Chain Fatty Acid (EC 4.2.1.74), encoded by G_35__46__1 or G_34__46__1. _4 rounds of beta ox c16:0 -> c8:0, 4 step FAO lumped for 2 rounds also includes EC 1.1.1.35, 1.1.1.211, 1.3.3.6, 4.2.1.17, 4.2.1.74 NJ
- NADP+ + Palmitoyl Coenzyme A (N-C16:0 Coenzyme A) <=> H+ + NADPH + Trans-Hexadec-2-Enoyl Coenzyme A in the mitochondrion. Trans-Hexadec-2-Enoyl Coenzyme A Reductase (EC 1.3.1.38), encoded by G_55825__46__1 or G_51102__46__1. PMID 12654921.
- 4 H2O + 4 NAD+ + 4 CoA + 3 FAD + Trans-Hexadec-2-Enoyl Coenzyme A => 4 H+ + 4 NADH + 4 Acetyl Coenzyme A + 3 FADH2 + Octanoyl Coenzyme A (N-C8:0 Coenzyme A) in the mitochondrion. Beta Oxidation Fatty Acid (EC 4.2.1.74), encoded by G_34__46__1 or G_35__46__1. _4 rounds of beta ox, 1 loss of degree of unsat -> only 3 fad oxidized c16:1 -> c8:0 4 step FAO lumped for 2 rounds also includes EC 1.1.1.35, 1.1.1.211, 1.3.3.6, 4.2.1.17, 4.2.1.74 NJ
- Palmitoyl Coenzyme A (N-C16:0 Coenzyme A) + Ubiquinone-10 => Trans-Hexadec-2-Enoyl Coenzyme A + Ubiquinol-10 in the mitochondrion. Palmitoyl Coenzyme A:Oxygen 2-Oxidoreductase (EC 1.3.99.3), encoded by G_37__46__1 or G_8310__46__1 or G_33__46__1 or G_34__46__1 or G_51__46__1. PMID 17603022, 1774065, 3597357, 6240978, 7876265.
- H2O + NAD+ + CoA + FAD + Palmitoyl Coenzyme A (N-C16:0 Coenzyme A) => H+ + NADH + Acetyl Coenzyme A + FADH2 + Myristoyl Coenzyme A in the mitochondrion. Fatty Acid Beta Oxidation (C16->C14), Mitochondrial, encoded by G_37__46__1 and G_3030__46__1 and G_3032__46__1. PMID 20195903, 20490924. mitochondrial beta oxidation; international journal of molecular medicine 19: 81-87, 2007.
- H2O + FAD + Palmitoyl Coenzyme A (N-C16:0 Coenzyme A) => FADH2 + 3-Hydroxyhexadecanoyl Coenzyme A in the mitochondrion. Fatty Acid Beta Oxidation (C16->C16Oh), Mitochondrial, encoded by G_37__46__1 and G_3030__46__1. PMID 9510849. clinical chemistry 46:2, 149-155(2000)
- 3-Hydroxyhexadecanoyl Coenzyme A [mitochondrion] <=> 3-Hydroxyhexadecanoyl Coenzyme A [cytosol]. Transport of 3-Hydroxyhexadecanoylcoa from Mitochondria into the Cytosol, encoded by G_1622__46__1. PMID 20511713, 11859412, 16908521, 8001684. acyl coA binding protein is localized in cytosol, nucelus, golgi, E.R mitochondrial inter memebrane space. In mitochondria its released when the integrity of the organelle is compromised. It has wide role in lipid metabolism, also acts as a coA transporter between different cellular compartments. can transport accumulated acyl coAs from cutosol into mitochondria for beta oxidation or into cytosol for either transport into other compartemnts or for elliciting signalling cascades.
- FAD + Palmitoyl Coenzyme A (N-C16:0 Coenzyme A) => FADH2 + Trans-Hexadec-2-Enoyl Coenzyme A in the mitochondrion. Medium-Chain Acyl Coenzyme A Dehydrogenase (EC 1.3.8.7, 1.3.8.8, 1.3.8.9, 1.3.99.-), encoded by G_37__46__1 or G_33__46__1 or G_34__46__1 or G_28976__46__1. PMID 13295225, 1540149.
- H2O + NAD+ + CoA + FAD + (8Z,11Z,14Z,17Z)-Eicosatetraenoyl Coenzyme A => H+ + NADH + Acetyl Coenzyme A + FADH2 + Stearidonoyl Coenzyme A in the mitochondrion. Beta Oxidation Fatty Acid (EC 4.2.1.74), encoded by G_35__46__1 or G_34__46__1. _1 rounds of beta ox c20:4 -> c18:4 4 step FAO lumped for 2 rounds also includes EC 1.1.1.35, 1.1.1.211, 1.3.3.6, 4.2.1.17, 4.2.1.74 NJ
- 9 H2O + 9 NAD+ + 9 CoA + 5 FAD + (8Z,11Z,14Z,17Z)-Eicosatetraenoyl Coenzyme A => 9 H+ + 9 NADH + 10 Acetyl Coenzyme A + 5 FADH2 in the mitochondrion. Enoyl Coenzyme A Hydratase (EC 4.2.1.17, 1.1.1.35, 1.1.1.211, 1.3.8.7, 1.3.8.8, 1.3.8.9, 2.3.1.16), encoded by G_30__46__1 or G_3028__46__1 or G_37__46__1 or G_3030__46__1 or G_33__46__1 or G_34__46__1 or G_1892__46__1 or G_3032__46__1 or G_3033__46__1 or G_10449__46__1 or G_28976__46__1.
- H2O + NAD+ + CoA + 4,8 Dimethylnonanoyl Coenzyme A => H+ + NADH + Acetyl Coenzyme A + 2,6 Dimethylheptanoyl Coenzyme A in the mitochondrion. Beta Oxidation of Long Chain Fatty Acid (EC 1.3.99.3), encoded by G_34__46__1. PMID 9819701. TV Other enzymes: 1.3.3.6, 4.2.1.74, 4.2.1.17, 1.1.1.35, 1.1.1.211 1 round of beta ox of branched chain FA from peroxisome NJ
- FAD + 4,8 Dimethylnonanoyl Coenzyme A => 2 H+ + FADH2 + 4(R),8-Dimethyl-Trans-2-Nonenoyl Coenzyme A in the mitochondrion. Medium-Chain Acyl Coenzyme A Dehydrogenase (EC 1.3.8.7, 1.3.8.8), encoded by G_33__46__1 or G_34__46__1. PMID 10407780, 9819701, 9469587.